Aminosugar metabolism in Morganella morganii subsp. morganii KT
Subsystem of AGORA 1.03 Morganella morganii subsp. morganii KT, a genome-scale metabolic model of Morganella morganii subsp. morganii KT. It holds 17 reactions and 17 genes.

1. Hexosaminidase (AHEXASE3), EC 3.2.1.52
   N,N-diacetylchitobiose + H2O <=> 2 N-acetyl-D-glucosamine  (cytosol)
   Genes: g.24411.CDS.2307

2. Hexokinase (D-Glucosamine:ATP) (HEX10), EC 2.7.1.1, 2.7.1.8
   ATP + D-Glucosamine => ADP + D-Glucosamine 6-phosphate + H+  (cytosol)
   Genes: g.24411.CDS.2996

3. Glucosamine-6-Phosphate Deaminase (G6PDA), EC 3.5.99.6
   D-Glucosamine 6-phosphate + H2O => D-Fructose 6-phosphate + Ammonium  (cytosol)
   Genes: g.24411.CDS.417

4. Glutamine-Fructose-6-Phosphate Transaminase (GF6PTA), EC 2.6.1.16
   D-Fructose 6-phosphate + L-glutamine => D-Glucosamine 6-phosphate + L-glutamate(1-)  (cytosol)
   Genes: 1124991.3.peg.1744

5. Phosphoacetylglucosamine Mutase (ACGAMPM), EC 5.4.2.3
   N-acetyl-D-glucosamine 6-phosphate(2-) <=> N-Acetyl-D-glucosamine 1-phosphate  (cytosol)
   Genes: g.24411.CDS.2372

6. UDP-N-Acetylglucosamine Diphosphorylase (UAGDP), EC 2.7.7.23
   N-Acetyl-D-glucosamine 1-phosphate + H+ + UTP => Diphosphate + UDP-N-acetyl-alpha-D-glucosamine(2-)  (cytosol)
   Genes: 1124991.3.peg.1745

7. UDP-N-acetylglucosamine 2-epimerase (UAG2E), EC 5.1.3.14
   UDP-N-acetyl-alpha-D-glucosamine(2-) <=> UDP-N-acetyl-D-mannosamine  (cytosol)
   Genes: g.24411.CDS.488

8. UDP-N-acetyl-D-mannosamine oxidoreductase (UACMAMO), EC 1.1.1.336
   H2O + 2 NAD+ + UDP-N-acetyl-D-mannosamine => 3 H+ + 2 NADH + UDP-N-acetyl-D-mannosaminouronate  (cytosol)
   Genes: g.24411.CDS.92

9. UDP-N-acetyl-D-glucosamine 2-epimerase (Hydrolysis) (UAG2EMA), EC 3.2.1.183, 5.1.3.14, 5.1.3.7
   H2O + UDP-N-acetyl-alpha-D-glucosamine(2-) <=> N-acetyl-D-mannosamine + H+ + UDP  (cytosol)
   Genes: g.24411.CDS.488

10. N-acetylneuraminate synthase (ACNAMS)
   N-acetyl-D-mannosamine + H2O + Phosphoenolpyruvate => N-acetylneuraminate + phosphate  (cytosol)
   Genes: g.24411.CDS.1503

11. N-Acetylneuraminate lyase (ACNML), EC 4.1.3.3
   N-acetylneuraminate => N-acetyl-D-mannosamine + pyruvate  (cytosol)
   Genes: g.24411.CDS.2668 or g.24411.CDS.2668

12. N-Acetyl-D-Mannosamine Kinase (AMANK), EC 2.7.1.60
   N-acetyl-D-mannosamine + ATP => N-acetyl-D-mannosamine 6-phosphate(2-) + ADP + H+  (cytosol)
   Genes: g.24411.CDS.2065

13. N-acetylmannosamine 6-phosphate epimerase (AMANAPEr), EC 5.1.3.9
   N-acetyl-D-mannosamine 6-phosphate(2-) <=> N-acetyl-D-glucosamine 6-phosphate(2-)  (cytosol)
   Genes: g.24411.CDS.2288

14. N-Acetylglucosamine-6-Phosphate Deacetylase (AGDC), EC 3.5.1.25
   N-acetyl-D-glucosamine 6-phosphate(2-) + H2O => acetate + D-Glucosamine 6-phosphate  (cytosol)
   Genes: g.24411.CDS.33 or g.24411.CDS.2640

15. UDP-N-Acetylglucosamine 4-Epimerase (UAG4E), EC 5.1.3.2, 5.1.3.7
   UDP-N-acetyl-alpha-D-glucosamine(2-) <=> UDP-N-acetyl-D-galactosamine(2-)  (cytosol)
   Genes: g.24411.CDS.3219

16. UDP-N-acetylglucosamine acyltransferase (UAGAAT), EC 2.3.1.129
   (R)-3-Hydroxytetradecanoyl-[acyl-carrier protein] + UDP-N-acetyl-alpha-D-glucosamine(2-) <=> acyl carrier protein + UDP-3-O-(3-hydroxytetradecanoyl)-N-acetylglucosamine  (cytosol)
   Genes: g.24411.CDS.2098

17. UDP-N-acetylglucosamine 1-carboxyvinyltransferase (EC 2.5.1.7) (UAGCVT_r)
   Phosphoenolpyruvate + UDP-N-acetyl-alpha-D-glucosamine(2-) <=> phosphate + UDP-N-acetyl-3-O-(1-carboxyvinyl)-D-glucosamine  (cytosol)
   Genes: g.24411.CDS.1257

Genes: g.24411.CDS.2372, g.24411.CDS.1503, g.24411.CDS.2668, g.24411.CDS.33, g.24411.CDS.2640, g.24411.CDS.2307, g.24411.CDS.2288, g.24411.CDS.2065, g.24411.CDS.417, 1124991.3.peg.1744, g.24411.CDS.2996, g.24411.CDS.92, g.24411.CDS.488, g.24411.CDS.3219, g.24411.CDS.2098, g.24411.CDS.1257, 1124991.3.peg.1745